# Metabolic pathways - Ahaetulla prasina (Asian vine snake) (part 3 of 14)
KEGG pathway apri01100
Organism: Ahaetulla prasina (Asian vine snake) (Eukaryotes > Animals > Reptiles > Squamata)
Projected from a reference pathway through KEGG orthologs, so not all of it need apply to this organism.

Deoxyribonucleotide biosynthesis, ADP/GDP/CDP/UDP => dATP/dGTP/dCTP/dUTP (module M00053, complete in this genome)
(2) dADP <=> dATP. ATP + dADP <=> ADP + dATP (R01137, EC 2.7.4.6). Catalysed by nucleoside-diphosphate kinase: NME3 (131185097), NME4 (131185314), 131193645, NME6 (131202265); adenylate/nucleoside-diphosphate kinase: AK9 (131194222).
(3) New starting compound: GDP <=> dGDP. dGDP + Thioredoxin disulfide + H2O <=> GDP + Thioredoxin (R02019, EC 1.17.4.1). Catalysed by ribonucleoside-diphosphate reductase subunit M1: RRM1; ribonucleoside-diphosphate reductase subunit M2: RRM2B, RRM2.
(4) dGDP <=> dGTP. ATP + dGDP <=> ADP + dGTP (R01857, EC 2.7.4.6). Catalysed by nucleoside-diphosphate kinase: NME3, NME4, 131193645, NME6; adenylate/nucleoside-diphosphate kinase: AK9.
(5) New starting compound: CDP <=> dCDP. dCDP + Thioredoxin disulfide + H2O <=> Thioredoxin + CDP (R02024, EC 1.17.4.1). Catalysed by ribonucleoside-diphosphate reductase subunit M1: RRM1; ribonucleoside-diphosphate reductase subunit M2: RRM2B, RRM2.
(6) dCDP <=> dCTP. ATP + dCDP <=> ADP + dCTP (R02326, EC 2.7.4.6). Catalysed by nucleoside-diphosphate kinase: NME3, NME4, 131193645, NME6; adenylate/nucleoside-diphosphate kinase: AK9.
(7) New starting compound: UDP <=> dUDP. dUDP + Thioredoxin disulfide + H2O <=> Thioredoxin + UDP (R02018, EC 1.17.4.1). Catalysed by ribonucleoside-diphosphate reductase subunit M1: RRM1; ribonucleoside-diphosphate reductase subunit M2: RRM2B, RRM2.
(8) dUDP <=> dUTP. ATP + dUDP <=> ADP + dUTP (R02331, EC 2.7.4.6). Catalysed by nucleoside-diphosphate kinase: NME3, NME4, 131193645, NME6; adenylate/nucleoside-diphosphate kinase: AK9.

Glucuronate pathway (uronate pathway) (module M00014, complete in this genome)
(1) UDP-glucose <=> UDP-glucuronate. UDP-glucose + H2O + 2 NAD+ <=> UDP-glucuronate + 2 NADH + 2 H+ (R00286, EC 1.1.1.22). Catalysed by UDPglucose 6-dehydrogenase: UGDH (131203560).
(2) UDP-glucuronate <=> beta-D-Glucuronoside. UDP-glucuronate + ROH <=> UDP + beta-D-Glucuronoside (R01383, EC 2.4.1.17). Catalysed by glucuronosyltransferase: 131198482.
(3) beta-D-Glucuronoside <=> D-Glucuronate. H2O + beta-D-Glucuronoside <=> D-Glucuronate + Alcohol (R01478, EC 3.2.1.31). Catalysed by beta-glucuronidase: GUSB (131188869); klotho: KL (131199574).
(4) D-Glucuronate <=> L-Gulonate. L-Gulonate + NADP+ <=> D-Glucuronate + NADPH + H+ (R01481, EC 1.1.1.2). Catalysed by alcohol dehydrogenase (NADP+): AKR1A1 (131196120).
(5) L-Gulonate <=> 3-Dehydro-L-gulonate. L-Gulonate + NAD+ <=> 3-Dehydro-L-gulonate + NADH + H+ (R02640, EC 1.1.1.45). Catalysed by L-gulonate 3-dehydrogenase: CRYL1 (131199514).
(6) 3-Dehydro-L-gulonate <=> L-Xylulose. Reaction R01905. No gene is listed for this step.
(7) L-Xylulose <=> Xylitol. Xylitol + NADP+ <=> L-Xylulose + NADPH + H+ (R01904, EC 1.1.1.10). Catalysed by L-xylulose reductase: DCXR (131190087).
(8) Xylitol <=> D-Xylulose. Xylitol + NAD+ <=> D-Xylulose + NADH + H+ (R01896, EC 1.1.1.14). Catalysed by L-iditol 2-dehydrogenase: SORD (131184865).
(9) D-Xylulose <=> D-Xylulose 5-phosphate. ATP + D-Xylulose <=> ADP + D-Xylulose 5-phosphate (R01639, EC 2.7.1.17). Catalysed by xylulokinase: XYLB (131198989).

Heparan sulfate degradation (module M00078, complete in this genome)
(1) Heparan sulfate <=> (GlcA)2 (GlcN)1 (GlcNAc)1 (LIdoA)1 (S)4. Heparan sulfate + H2O <=> Heparan sulfate + G13034 (R07811, EC 3.2.1.166, 3.2.1.-). Catalysed by heparanase: HPSE (131203402); heparanase 2: HPSE2 (131201195).
(2) (GlcA)2 (GlcN)1 (GlcNAc)1 (LIdoA)1 (S)4 <=> (GlcA)2 (GlcN)1 (GlcNAc)1 (LIdoA)1 (S)3. G13034 + H2O <=> G13035 + Sulfate (R07812, EC 3.1.6.13). Catalysed by iduronate 2-sulfatase: IDS (131205147).
(3) (GlcA)2 (GlcN)1 (GlcNAc)1 (LIdoA)1 (S)3 <=> (GlcA)2 (GlcN)1 (GlcNAc)1 (S)3. G13035 + H2O <=> G13036 + L-Iduronic acid (R07813, EC 3.2.1.76). Catalysed by L-iduronidase: IDUA (131191396).
(4) (GlcA)2 (GlcN)1 (GlcNAc)1 (S)3 <=> (GlcA)2 (GlcN)1 (GlcNAc)1 (S)2. G13036 + H2O <=> G13037 + Sulfate (R07814, EC 3.10.1.1). Catalysed by N-sulfoglucosamine sulfohydrolase: SGSH (131192069).
(5) (GlcA)2 (GlcN)1 (GlcNAc)1 (S)2 <=> (GlcA)2 (GlcNAc)2 (S)2. Acetyl-CoA + G13037 <=> CoA + G13038 (R07815, EC 2.3.1.78). Catalysed by heparan-alpha-glucosaminide N-acetyltransferase: HGSNAT (131196943).
(6) (GlcA)2 (GlcNAc)2 (S)2 <=> (GlcA)2 (GlcNAc)1 (S)2. G13038 + H2O <=> G13039 + N-Acetyl-D-glucosamine (R07816, EC 3.2.1.50). Catalysed by alpha-N-acetylglucosaminidase: NAGLU (131197117).
(7) (GlcA)2 (GlcNAc)1 (S)2 <=> (GlcA)2 (GlcNAc)1 (S)1. Reaction R07817. No gene is listed for this step.
(8) (GlcA)2 (GlcNAc)1 (S)1 <=> (GlcA)1 (GlcNAc)1 (S)1. G13040 + H2O <=> G09660 + D-Glucuronate (R07818, EC 3.2.1.31). Catalysed by beta-glucuronidase: GUSB.
(9) (GlcA)1 (GlcNAc)1 (S)1 <=> (GlcA)1 (GlcNAc)1. G09660 + H2O <=> G02632 + Sulfate (R07819, EC 3.1.6.14). Catalysed by N-acetylglucosamine-6-sulfatase: GNS (131201948), 131203847.

beta-Oxidation, peroxisome, VLCFA (module M00861, complete in this genome)
(1) (6Z,9Z,12Z,15Z,18Z,21Z)-Tetracosahexaenoyl-CoA => (2E,6Z,9Z,12Z,15Z,18Z,21Z)-Tetracosaheptaenoyl-CoA. (6Z,9Z,12Z,15Z,18Z,21Z)-Tetracosahexaenoyl-CoA + Oxygen <=> (2E,6Z,9Z,12Z,15Z,18Z,21Z)-Tetracosaheptaenoyl-CoA + Hydrogen peroxide (R07934, EC 1.3.3.6). Catalysed by acyl-CoA oxidase: ACOX1, ACOX3.
(2) (2E,6Z,9Z,12Z,15Z,18Z,21Z)-Tetracosaheptaenoyl-CoA => (3R,6Z,9Z,12Z,15Z,18Z,21Z)-3-Hydroxytetracosahexaenoyl-CoA. (3R,6Z,9Z,12Z,15Z,18Z,21Z)-3-Hydroxytetracosahexaenoyl-CoA <=> (2E,6Z,9Z,12Z,15Z,18Z,21Z)-Tetracosaheptaenoyl-CoA + H2O (R07935, EC 4.2.1.119). Catalysed by (3R)-3-hydroxyacyl-CoA dehydrogenase / 3a,7a,12a-trihydroxy-5b-cholest-24-enoyl-CoA hydratase / enoyl-CoA hydratase 2: HSD17B4 (131190771).
(3) (3R,6Z,9Z,12Z,15Z,18Z,21Z)-3-Hydroxytetracosahexaenoyl-CoA => (6Z,9Z,12Z,15Z,18Z,21Z)-3-Oxotetracosahexaenoyl-CoA. (3R,6Z,9Z,12Z,15Z,18Z,21Z)-3-Hydroxytetracosahexaenoyl-CoA + NAD+ <=> (6Z,9Z,12Z,15Z,18Z,21Z)-3-Oxotetracosahexaenoyl-CoA + NADH + H+ (R07936, EC 1.1.1.-). Catalysed by (3R)-3-hydroxyacyl-CoA dehydrogenase / 3a,7a,12a-trihydroxy-5b-cholest-24-enoyl-CoA hydratase / enoyl-CoA hydratase 2: HSD17B4.
(4) (6Z,9Z,12Z,15Z,18Z,21Z)-3-Oxotetracosahexaenoyl-CoA => (4Z,7Z,10Z,13Z,16Z,19Z)-Docosahexaenoyl-CoA. (4Z,7Z,10Z,13Z,16Z,19Z)-Docosahexaenoyl-CoA + Acetyl-CoA <=> CoA + (6Z,9Z,12Z,15Z,18Z,21Z)-3-Oxotetracosahexaenoyl-CoA (R07937, EC 2.3.1.16, 2.3.1.176). Catalysed by acetyl-CoA acyltransferase 1: ACAA1; sterol carrier protein 2: SCP2 (131195600).
(5) New starting compound: (6Z,9Z,12Z,15Z,18Z)-Tetracosapentaenoyl-CoA => (2E,6Z,9Z,12Z,15Z,18Z)-Tetracosahexaenoyl-CoA. (6Z,9Z,12Z,15Z,18Z)-Tetracosapentaenoyl-CoA + Oxygen <=> (2E,6Z,9Z,12Z,15Z,18Z)-Tetracosahexaenoyl-CoA + Hydrogen peroxide (R07950, EC 1.3.3.6). Catalysed by acyl-CoA oxidase: ACOX1, ACOX3.
(6) (2E,6Z,9Z,12Z,15Z,18Z)-Tetracosahexaenoyl-CoA => (3R,6Z,9Z,12Z,15Z,18Z)-3-Hydroxytetracosapentaenoyl-CoA. (3R,6Z,9Z,12Z,15Z,18Z)-3-Hydroxytetracosapentaenoyl-CoA <=> (2E,6Z,9Z,12Z,15Z,18Z)-Tetracosahexaenoyl-CoA + H2O (R07951, EC 4.2.1.119). Catalysed by (3R)-3-hydroxyacyl-CoA dehydrogenase / 3a,7a,12a-trihydroxy-5b-cholest-24-enoyl-CoA hydratase / enoyl-CoA hydratase 2: HSD17B4.
(7) (3R,6Z,9Z,12Z,15Z,18Z)-3-Hydroxytetracosapentaenoyl-CoA => (6Z,9Z,12Z,15Z,18Z)-3-Oxotetracosapentaenoyl-CoA. (3R,6Z,9Z,12Z,15Z,18Z)-3-Hydroxytetracosapentaenoyl-CoA + NAD+ <=> (6Z,9Z,12Z,15Z,18Z)-3-Oxotetracosapentaenoyl-CoA + NADH + H+ (R07952, EC 1.1.1.-). Catalysed by (3R)-3-hydroxyacyl-CoA dehydrogenase / 3a,7a,12a-trihydroxy-5b-cholest-24-enoyl-CoA hydratase / enoyl-CoA hydratase 2: HSD17B4.
(8) (6Z,9Z,12Z,15Z,18Z)-3-Oxotetracosapentaenoyl-CoA => (4Z,7Z,10Z,13Z,16Z)-Docosapentaenoyl-CoA. (4Z,7Z,10Z,13Z,16Z)-Docosapentaenoyl-CoA + Acetyl-CoA <=> CoA + (6Z,9Z,12Z,15Z,18Z)-3-Oxotetracosapentaenoyl-CoA (R07953, EC 2.3.1.16, 2.3.1.176). Catalysed by acetyl-CoA acyltransferase 1: ACAA1; sterol carrier protein 2: SCP2.

beta-Oxidation, peroxisome, tri/dihydroxycholestanoyl-CoA => choloyl/chenodeoxycholoyl-CoA (module M00862, complete in this genome)
(1) (25S)-3alpha,7alpha,12alpha-Trihydroxy-5beta-cholestan-26-oyl-CoA <=> (24E)-3alpha,7alpha,12alpha-Trihydroxy-5beta-cholest-24-enoyl-CoA. (25S)-3alpha,7alpha,12alpha-Trihydroxy-5beta-cholestan-26-oyl-CoA + Acceptor <=> (24E)-3alpha,7alpha,12alpha-Trihydroxy-5beta-cholest-24-enoyl-CoA + Reduced acceptor (R08735, EC 1.17.99.3). Catalysed by 3alpha,7alpha,12alpha-trihydroxy-5beta-cholestanoyl-CoA 24-hydroxylase: ACOX2 (131190239).
(2) (24E)-3alpha,7alpha,12alpha-Trihydroxy-5beta-cholest-24-enoyl-CoA <=> (24R,25R)-3alpha,7alpha,12alpha,24-Tetrahydroxy-5beta-cholestanoyl-CoA. (24R,25R)-3alpha,7alpha,12alpha,24-Tetrahydroxy-5beta-cholestanoyl-CoA <=> (24E)-3alpha,7alpha,12alpha-Trihydroxy-5beta-cholest-24-enoyl-CoA + H2O (R04813, EC 4.2.1.107). Catalysed by (3R)-3-hydroxyacyl-CoA dehydrogenase / 3a,7a,12a-trihydroxy-5b-cholest-24-enoyl-CoA hydratase / enoyl-CoA hydratase 2: HSD17B4.
(3) (24R,25R)-3alpha,7alpha,12alpha,24-Tetrahydroxy-5beta-cholestanoyl-CoA <=> 3alpha,7alpha,12alpha-Trihydroxy-5beta-24-oxocholestanoyl-CoA. (24R,25R)-3alpha,7alpha,12alpha,24-Tetrahydroxy-5beta-cholestanoyl-CoA + NAD+ <=> 3alpha,7alpha,12alpha-Trihydroxy-5beta-24-oxocholestanoyl-CoA + NADH + H+ (R04812, EC 1.1.1.-). Catalysed by (3R)-3-hydroxyacyl-CoA dehydrogenase / 3a,7a,12a-trihydroxy-5b-cholest-24-enoyl-CoA hydratase / enoyl-CoA hydratase 2: HSD17B4.
(4) 3alpha,7alpha,12alpha-Trihydroxy-5beta-24-oxocholestanoyl-CoA <=> Choloyl-CoA. Propanoyl-CoA + Choloyl-CoA <=> CoA + 3alpha,7alpha,12alpha-Trihydroxy-5beta-24-oxocholestanoyl-CoA (R03719, EC 2.3.1.176). Catalysed by sterol carrier protein 2: SCP2.
(5) New starting compound: (25S)-3alpha,7alpha-Dihydroxy-5beta-cholestanoyl-CoA <=> (24E)-3alpha,7alpha-Dihydroxy-5beta-cholest-24-enoyl-CoA. (25S)-3alpha,7alpha-Dihydroxy-5beta-cholestanoyl-CoA + Acceptor <=> (24E)-3alpha,7alpha-Dihydroxy-5beta-cholest-24-enoyl-CoA + Reduced acceptor (R08740, EC 1.17.99.3). Catalysed by 3alpha,7alpha,12alpha-trihydroxy-5beta-cholestanoyl-CoA 24-hydroxylase: ACOX2.
(6) (24E)-3alpha,7alpha-Dihydroxy-5beta-cholest-24-enoyl-CoA <=> (24R,25R)-3alpha,7alpha,24-Trihydroxy-5beta-cholestanoyl-CoA. (24E)-3alpha,7alpha-Dihydroxy-5beta-cholest-24-enoyl-CoA + H2O <=> (24R,25R)-3alpha,7alpha,24-Trihydroxy-5beta-cholestanoyl-CoA (R04809, EC 4.2.1.107). Catalysed by (3R)-3-hydroxyacyl-CoA dehydrogenase / 3a,7a,12a-trihydroxy-5b-cholest-24-enoyl-CoA hydratase / enoyl-CoA hydratase 2: HSD17B4.
(7) (24R,25R)-3alpha,7alpha,24-Trihydroxy-5beta-cholestanoyl-CoA <=> 3alpha,7alpha-Dihydroxy-5beta-24-oxocholestanoyl-CoA. (24R,25R)-3alpha,7alpha,24-Trihydroxy-5beta-cholestanoyl-CoA + NAD+ <=> 3alpha,7alpha-Dihydroxy-5beta-24-oxocholestanoyl-CoA + NADH + H+ (R04810, EC 1.1.1.-). Catalysed by (3R)-3-hydroxyacyl-CoA dehydrogenase / 3a,7a,12a-trihydroxy-5b-cholest-24-enoyl-CoA hydratase / enoyl-CoA hydratase 2: HSD17B4.
(8) 3alpha,7alpha-Dihydroxy-5beta-24-oxocholestanoyl-CoA <=> Chenodeoxycholoyl-CoA. Propanoyl-CoA + Chenodeoxycholoyl-CoA <=> CoA + 3alpha,7alpha-Dihydroxy-5beta-24-oxocholestanoyl-CoA (R04811, EC 2.3.1.176). Catalysed by sterol carrier protein 2: SCP2.

NAD biosynthesis, tryptophan => quinolinate => NAD (module M00912, complete in this genome)
(1) L-Tryptophan <=> L-Formylkynurenine. L-Tryptophan + Oxygen <=> L-Formylkynurenine (R00678, EC 1.13.11.11, 1.13.11.52). Catalysed by tryptophan 2,3-dioxygenase: TDO2 (131202826); indoleamine 2,3-dioxygenase: IDO2 (131203950).
(2) L-Formylkynurenine <=> L-Kynurenine. L-Formylkynurenine + H2O <=> Formate + L-Kynurenine (R01959, EC 3.5.1.9). Catalysed by arylformamidase: AFMID (131189923).
(3) L-Kynurenine <=> 3-Hydroxy-L-kynurenine. L-Kynurenine + Oxygen + NADPH + H+ <=> 3-Hydroxy-L-kynurenine + NADP+ + H2O (R01960, EC 1.14.13.9). Catalysed by kynurenine 3-monooxygenase: KMO (131198986).
(4) 3-Hydroxy-L-kynurenine <=> 3-Hydroxyanthranilate. 3-Hydroxy-L-kynurenine + H2O <=> 3-Hydroxyanthranilate + L-Alanine (R02668, EC 3.7.1.3). Catalysed by kynureninase: KYNU (131203439).
(5) 3-Hydroxyanthranilate <=> 2-Amino-3-carboxymuconate semialdehyde. 3-Hydroxyanthranilate + Oxygen <=> 2-Amino-3-carboxymuconate semialdehyde (R02665, EC 1.13.11.6). Catalysed by 3-hydroxyanthranilate 3,4-dioxygenase: HAAO (131188475).
(6) 2-Amino-3-carboxymuconate semialdehyde <=> Quinolinate. Quinolinate + H2O <=> 2-Amino-3-carboxymuconate semialdehyde (R04293). Non-enzymatic.
(7) Quinolinate <=> Nicotinate D-ribonucleotide. Nicotinate D-ribonucleotide + Diphosphate + CO2 <=> Quinolinate + 5-Phospho-alpha-D-ribose 1-diphosphate (R03348, EC 2.4.2.19). Catalysed by nicotinate-nucleotide pyrophosphorylase (carboxylating): QPRT (131196568).
(8) Nicotinate D-ribonucleotide <=> Deamino-NAD+. ATP + Nicotinate D-ribonucleotide <=> Diphosphate + Deamino-NAD+ (R03005, EC 2.7.7.1, 2.7.7.18). Catalysed by nicotinamide mononucleotide adenylyltransferase: NMNAT1 (131187035), NMNAT2 (131194815), NMNAT3 (131200872).
(9) Deamino-NAD+ <=> NAD+. ATP + Deamino-NAD+ + L-Glutamine + H2O <=> AMP + Diphosphate + NAD+ + L-Glutamate (R00257, EC 6.3.5.1). Catalysed by NAD+ synthase (glutamine-hydrolysing): NADSYN1 (131187142).

C19-Steroid hormone biosynthesis (androgen backdoor pathway), pregnenolone => androsterone => dihydrotestosterone (module M00977, complete in this genome)
(1) Pregnenolone <=> 17alpha-Hydroxypregnenolone. Pregnenolone + [Reduced NADPH---hemoprotein reductase] + Oxygen <=> 17alpha-Hydroxypregnenolone + [Oxidized NADPH---hemoprotein reductase] + H2O (R03783, EC 1.14.14.19). Catalysed by steroid 17alpha-monooxygenase / 17alpha-hydroxyprogesterone deacetylase: 131200733.
(2) 17alpha-Hydroxypregnenolone <=> 17alpha-Hydroxyprogesterone. 17alpha-Hydroxypregnenolone + NAD+ <=> 17alpha-Hydroxyprogesterone + NADH + H+ (R03327, EC 1.1.1.145, 5.3.3.1). Catalysed by 3beta-hydroxy-Delta5-steroid dehydrogenase / steroid Delta-isomerase: HSD3B1 (131193284).
(3) 17alpha-Hydroxyprogesterone <=> 5alpha-Pregnan-17alpha-ol-3,20-dione. 5alpha-Pregnan-17alpha-ol-3,20-dione + NADP+ <=> 17alpha-Hydroxyprogesterone + NADPH + H+ (R13215, EC 1.3.1.22). Catalysed by 3-oxo-5-alpha-steroid 4-dehydrogenase 1: SRD5A1 (131196188).
(4) 5alpha-Pregnan-17alpha-ol-3,20-dione <=> 5alpha-Pregnane-3alpha,17alpha-diol-20-one. 5alpha-Pregnan-17alpha-ol-3,20-dione + NADH + H+ <=> 5alpha-Pregnane-3alpha,17alpha-diol-20-one + NAD+ (R13216, EC 1.1.1.239). Catalysed by 17beta-estradiol 17-dehydrogenase / all-trans-retinol dehydrogenase (NAD+) / 3alpha(17beta)-hydroxysteroid dehydrogenase (NAD+): 131192991, HSD17B6 (131193302).
(5) 5alpha-Pregnane-3alpha,17alpha-diol-20-one <=> Androsterone. 5alpha-Pregnane-3alpha,17alpha-diol-20-one + [Reduced NADPH---hemoprotein reductase] + Oxygen <=> Androsterone + Acetate + [Oxidized NADPH---hemoprotein reductase] + H2O (R13218, EC 1.14.14.32). Catalysed by steroid 17alpha-monooxygenase / 17alpha-hydroxyprogesterone deacetylase: 131200733.
(6) Androsterone <=> Androstan-3alpha,17beta-diol. Androstan-3alpha,17beta-diol + NAD+ <=> Androsterone + NADH + H+ (R13039, EC 1.1.1.-). Catalysed by hydroxysteroid 17beta dehydrogenase 11: HSD17B11 (131203032). Alternatively: Androsterone + NADPH + H+ <=> Androstan-3alpha,17beta-diol + NADP+ (R13219, EC 1.1.1.64). Catalysed by testosterone 17beta-dehydrogenase (NADP+): HSD17B3 (131190714).
(7) Androstan-3alpha,17beta-diol <=> Dihydrotestosterone. Androstan-3alpha,17beta-diol + NAD+ <=> Dihydrotestosterone + NADH + H+ (R04330, EC 1.1.1.239, 1.1.1.-). Catalysed by 17beta-estradiol 17-dehydrogenase / all-trans-retinol dehydrogenase (NAD+) / 3alpha(17beta)-hydroxysteroid dehydrogenase (NAD+): 131192991, HSD17B6; 11-cis-retinol dehydrogenase / 3alpha-hydroxysteroid dehydrogenase: RDH5 (131191149); retinol dehydrogenase / 3alpha-hydroxysteroid dehydrogenase: DHRS9 (131202288).

Ubiquinone biosynthesis, eukaryotes, 4-hydroxybenzoate + polyprenyl-PP => ubiquinone (module M00128, complete in this genome)
(1) 4-Hydroxybenzoate + all-trans-Polyprenyl diphosphate <=> 4-Hydroxy-3-polyprenylbenzoate. all-trans-Polyprenyl diphosphate + 4-Hydroxybenzoate <=> 4-Hydroxy-3-polyprenylbenzoate + Diphosphate (R05000, EC 2.5.1.39). Catalysed by 4-hydroxybenzoate polyprenyltransferase: COQ2 (131203245).
(2) 4-Hydroxy-3-polyprenylbenzoate <=> 3,4-Dihydroxy-5-polyprenylbenzoate. 4-Hydroxy-3-polyprenylbenzoate + 2 Reduced [2Fe-2S] ferredoxin + Oxygen + 2 H+ <=> 3,4-Dihydroxy-5-polyprenylbenzoate + 2 Oxidized [2Fe-2S] ferredoxin + H2O (R08770, EC 1.14.15.45). Catalysed by 4-hydroxy-3-polyprenylbenzoate 5-hydroxylase / 2-methoxy-6-polyprenylphenol 4-hydroxylase: COQ6 (131187744).
(3) 3,4-Dihydroxy-5-polyprenylbenzoate <=> 3-Methoxy-4-hydroxy-5-polyprenylbenzoate. 3,4-Dihydroxy-5-polyprenylbenzoate + S-Adenosyl-L-methionine <=> 3-Methoxy-4-hydroxy-5-polyprenylbenzoate + S-Adenosyl-L-homocysteine (R08771, EC 2.1.1.114). Catalysed by polyprenyldihydroxybenzoate methyltransferase / 3-demethylubiquinol 3-O-methyltransferase: COQ3 (131194177).
(4) 3-Methoxy-4-hydroxy-5-polyprenylbenzoate <=> 2-Polyprenyl-6-methoxyphenol. 3-Methoxy-4-hydroxy-5-polyprenylbenzoate <=> 2-Polyprenyl-6-methoxyphenol + CO2 (R08772, EC 4.1.1.130). Catalysed by 4-hydroxy-3-methoxy-5-polyprenylbenzoate decarboxylase: COQ4 (131186217).
(5) 2-Polyprenyl-6-methoxyphenol <=> 2-Methoxy-6-all-trans-polyprenyl-1,4-benzoquinol. 2-Polyprenyl-6-methoxyphenol + 2 Reduced [2Fe-2S] ferredoxin + Oxygen + 2 H+ <=> 2-Methoxy-6-all-trans-polyprenyl-1,4-benzoquinol + 2 Oxidized [2Fe-2S] ferredoxin + H2O (R13426, EC 1.14.15.46). Catalysed by 4-hydroxy-3-polyprenylbenzoate 5-hydroxylase / 2-methoxy-6-polyprenylphenol 4-hydroxylase: COQ6.
(6) 2-Methoxy-6-all-trans-polyprenyl-1,4-benzoquinol <=> 5-Methoxy-2-methyl-3-(all-trans-polyprenyl)benzene-1,4-diol. S-Adenosyl-L-methionine + 2-Methoxy-6-all-trans-polyprenyl-1,4-benzoquinol <=> S-Adenosyl-L-homocysteine + 5-Methoxy-2-methyl-3-(all-trans-polyprenyl)benzene-1,4-diol (R09737, EC 2.1.1.201). Catalysed by 2-methoxy-6-polyprenyl-1,4-benzoquinol methylase: COQ5 (131185660).
(7) 5-Methoxy-2-methyl-3-(all-trans-polyprenyl)benzene-1,4-diol => 2-Polyprenyl-3-methyl-6-methoxy-1,4-benzoquinone. Reaction R13456. No gene is listed for this step.
(8) 2-Polyprenyl-3-methyl-6-methoxy-1,4-benzoquinone <=> 2-Polyprenyl-3-methyl-5-hydroxy-6-methoxy-1,4-benzoquinone. 2-Polyprenyl-3-methyl-6-methoxy-1,4-benzoquinone + NADH + Oxygen <=> 2-Polyprenyl-3-methyl-5-hydroxy-6-methoxy-1,4-benzoquinone + NAD+ + H2O (R13408, EC 1.14.13.253). Catalysed by 3-demethoxyubiquinone 3-hydroxylase (NADH): COQ7 (131185108).
(9) 2-Polyprenyl-3-methyl-5-hydroxy-6-methoxy-1,4-benzoquinone <=> Ubiquinone. 2-Polyprenyl-3-methyl-5-hydroxy-6-methoxy-1,4-benzoquinone + S-Adenosyl-L-methionine <=> Ubiquinone + S-Adenosyl-L-homocysteine (R08781, EC 2.1.1.64). Catalysed by polyprenyldihydroxybenzoate methyltransferase / 3-demethylubiquinol 3-O-methyltransferase: COQ3.

Tryptophan metabolism, tryptophan => kynurenine => 2-aminomuconate (module M00038, complete in this genome)
(1) L-Tryptophan <=> L-Formylkynurenine. Reaction R00678 (TDO2, IDO2), as in step 1 of module M00912.
(2) L-Formylkynurenine <=> L-Kynurenine. Reaction R01959 (AFMID), as in step 2 of module M00912.
(3) L-Kynurenine <=> 3-Hydroxy-L-kynurenine. Reaction R01960 (KMO), as in step 3 of module M00912.
(4) 3-Hydroxy-L-kynurenine <=> 3-Hydroxyanthranilate. Reaction R02668 (KYNU), as in step 4 of module M00912.
(5) 3-Hydroxyanthranilate <=> 2-Amino-3-carboxymuconate semialdehyde. Reaction R02665 (HAAO), as in step 5 of module M00912.
(6) 2-Amino-3-carboxymuconate semialdehyde <=> 2-Aminomuconate semialdehyde. 2-Amino-3-carboxymuconate semialdehyde <=> 2-Aminomuconate semialdehyde + CO2 (R04323, EC 4.1.1.45). Catalysed by aminocarboxymuconate-semialdehyde decarboxylase: ACMSD (131203667).
(7) 2-Aminomuconate semialdehyde <=> 2-Aminomuconate. 2-Aminomuconate semialdehyde + NAD+ + H2O <=> 2-Aminomuconate + H+ + NADH (R03889, EC 1.2.1.32). Catalysed by aminomuconate-semialdehyde dehydrogenase: ALDH8A1 (131192360).

C5 isoprenoid biosynthesis, mevalonate pathway (module M00095, complete in this genome)
(1) Acetyl-CoA <=> Acetoacetyl-CoA. Reaction R00238 (ACAT2, 131190905, ACAT1, ACAA2, HADHB, ACAA1), as in step 28 of module M00087.
(2) Acetoacetyl-CoA + Acetyl-CoA <=> (S)-3-Hydroxy-3-methylglutaryl-CoA. (S)-3-Hydroxy-3-methylglutaryl-CoA + CoA <=> Acetyl-CoA + H2O + Acetoacetyl-CoA (R01978, EC 2.3.3.10). Catalysed by hydroxymethylglutaryl-CoA synthase: HMGCS2 (131194633).
(3) (S)-3-Hydroxy-3-methylglutaryl-CoA <=> (R)-Mevalonate. (R)-Mevalonate + CoA + 2 NADP+ <=> (S)-3-Hydroxy-3-methylglutaryl-CoA + 2 NADPH + 2 H+ (R02082, EC 1.1.1.34). Catalysed by hydroxymethylglutaryl-CoA reductase (NADPH): HMGCR (131192013).
(4) (R)-Mevalonate <=> (R)-5-Phosphomevalonate. ATP + (R)-Mevalonate <=> ADP + (R)-5-Phosphomevalonate (R02245, EC 2.7.1.36). Catalysed by mevalonate kinase: MVK (131185587).
(5) (R)-5-Phosphomevalonate <=> (R)-5-Diphosphomevalonate. ATP + (R)-5-Phosphomevalonate <=> ADP + (R)-5-Diphosphomevalonate (R03245, EC 2.7.4.2). Catalysed by phosphomevalonate kinase: PMVK (131186590).
(6) (R)-5-Diphosphomevalonate <=> Isopentenyl diphosphate. ATP + (R)-5-Diphosphomevalonate <=> ADP + Orthophosphate + Isopentenyl diphosphate + CO2 (R01121, EC 4.1.1.33). Catalysed by diphosphomevalonate decarboxylase: MVD (131184125).
(7) Isopentenyl diphosphate <=> Dimethylallyl diphosphate (R01123, EC 5.3.3.2). Catalysed by isopentenyl-diphosphate Delta-isomerase: IDI1 (131198951).

Steroid hormone biosynthesis, cholesterol => pregnenolone => progesterone (module M00107, complete in this genome)
(1) Cholesterol <=> 20alpha-Hydroxycholesterol. Cholesterol + Oxygen + 2 H+ + 2 Reduced adrenal ferredoxin <=> 20alpha-Hydroxycholesterol + H2O + 2 Oxidized adrenal ferredoxin (R01454, EC 1.14.15.6). Catalysed by cholesterol monooxygenase (side-chain-cleaving): 131184504.
(2) 20alpha-Hydroxycholesterol <=> 20alpha,22beta-Dihydroxycholesterol. 20alpha-Hydroxycholesterol + Oxygen + 2 Reduced adrenal ferredoxin + 2 H+ <=> 20alpha,22beta-Dihydroxycholesterol + H2O + 2 Oxidized adrenal ferredoxin (R04854, EC 1.14.15.6). Catalysed by cholesterol monooxygenase (side-chain-cleaving): 131184504.
(3) From the substrate of step 1: Cholesterol <=> 22(R)-Hydroxycholesterol. Cholesterol + Oxygen + 2 Reduced adrenal ferredoxin + 2 H+ <=> 22(R)-Hydroxycholesterol + H2O + 2 Oxidized adrenal ferredoxin (R02723, EC 1.14.15.6). Catalysed by cholesterol monooxygenase (side-chain-cleaving): 131184504.
(4) 22(R)-Hydroxycholesterol <=> 20alpha,22beta-Dihydroxycholesterol. 22(R)-Hydroxycholesterol + Oxygen + 2 Reduced adrenal ferredoxin + 2 H+ <=> 20alpha,22beta-Dihydroxycholesterol + H2O + 2 Oxidized adrenal ferredoxin (R04855, EC 1.14.15.6). Catalysed by cholesterol monooxygenase (side-chain-cleaving): 131184504.
(5) 20alpha,22beta-Dihydroxycholesterol <=> Pregnenolone. 20alpha,22beta-Dihydroxycholesterol + Oxygen + 2 Reduced adrenal ferredoxin + 2 H+ <=> 4-Methylpentanal + Pregnenolone + 2 H2O + 2 Oxidized adrenal ferredoxin (R03933, EC 1.14.15.6). Catalysed by cholesterol monooxygenase (side-chain-cleaving): 131184504.
(6) Pregnenolone <=> Progesterone. Pregnenolone + NAD+ <=> Progesterone + NADH + H+ (R02216, EC 1.1.1.145, 5.3.3.1). Catalysed by 3beta-hydroxy-Delta5-steroid dehydrogenase / steroid Delta-isomerase: HSD3B1.

C19/C18-Steroid hormone biosynthesis, pregnenolone => androstenedione => estrone (module M00110, complete in this genome)
(1) Pregnenolone <=> 17alpha-Hydroxypregnenolone. Reaction R03783 (131200733), as in step 1 of module M00977.
(2) 17alpha-Hydroxypregnenolone <=> Dehydroepiandrosterone. 17alpha-Hydroxypregnenolone + [Reduced NADPH---hemoprotein reductase] + Oxygen <=> Dehydroepiandrosterone + Acetate + [Oxidized NADPH---hemoprotein reductase] + H2O (R08517, EC 1.14.14.32). Catalysed by steroid 17alpha-monooxygenase / 17alpha-hydroxyprogesterone deacetylase: 131200733.
(3) Dehydroepiandrosterone <=> Androstenedione. Dehydroepiandrosterone + NAD+ <=> Androstenedione + NADH + H+ (R01837, EC 1.1.1.145, 5.3.3.1). Catalysed by 3beta-hydroxy-Delta5-steroid dehydrogenase / steroid Delta-isomerase: HSD3B1.
(4) Androstenedione <=> 19-Hydroxyandrost-4-ene-3,17-dione. Androstenedione + [Reduced NADPH---hemoprotein reductase] + Oxygen <=> 19-Hydroxyandrost-4-ene-3,17-dione + [Oxidized NADPH---hemoprotein reductase] + H2O (R01840, EC 1.14.14.14). Catalysed by aromatase: 131184543.
(5) 19-Hydroxyandrost-4-ene-3,17-dione <=> 19-Oxoandrost-4-ene-3,17-dione. 19-Hydroxyandrost-4-ene-3,17-dione + [Reduced NADPH---hemoprotein reductase] + Oxygen <=> 19-Oxoandrost-4-ene-3,17-dione + [Oxidized NADPH---hemoprotein reductase] + 2 H2O (R04759, EC 1.14.14.14). Catalysed by aromatase: 131184543.
(6) 19-Oxoandrost-4-ene-3,17-dione <=> Estrone. 19-Oxoandrost-4-ene-3,17-dione + Oxygen + [Reduced NADPH---hemoprotein reductase] <=> Estrone + Formate + [Oxidized NADPH---hemoprotein reductase] + H2O (R02351, EC 1.14.14.14). Catalysed by aromatase: 131184543.

Pyrimidine degradation, uracil => beta-alanine, thymine => 3-aminoisobutanoate (module M00046, complete in this genome)
(1) Uracil <=> 5,6-Dihydrouracil. 5,6-Dihydrouracil + NADP+ <=> Uracil + NADPH + H+ (R00978, EC 1.3.1.2). Catalysed by dihydropyrimidine dehydrogenase (NADP+): DPYD (131194716).
(2) 5,6-Dihydrouracil <=> 3-Ureidopropionate. 5,6-Dihydrouracil + H2O <=> 3-Ureidopropionate (R02269, EC 3.5.2.2). Catalysed by dihydropyrimidinase: DPYS (131195919).
(3) 3-Ureidopropionate <=> beta-Alanine. 3-Ureidopropionate + H2O <=> beta-Alanine + CO2 + Ammonia (R00905, EC 3.5.1.6). Catalysed by beta-ureidopropionase: UPB1 (131185612).
(4) New starting compound: Thymine <=> (R)-5,6-Dihydrothymine. (R)-5,6-Dihydrothymine + NADP+ <=> Thymine + NADPH + H+ (R01415, EC 1.3.1.2). Catalysed by dihydropyrimidine dehydrogenase (NADP+): DPYD.
(5) (R)-5,6-Dihydrothymine <=> (R)-3-Ureidoisobutyrate. (R)-5,6-Dihydrothymine + H2O <=> (R)-3-Ureidoisobutyrate (R03055, EC 3.5.2.2). Catalysed by dihydropyrimidinase: DPYS.
(6) (R)-3-Ureidoisobutyrate <=> (R)-3-Amino-2-methylpropanoate. (R)-3-Ureidoisobutyrate + H2O <=> (R)-3-Amino-2-methylpropanoate + CO2 + Ammonia (R04666, EC 3.5.1.6). Catalysed by beta-ureidopropionase: UPB1.

Tyrosine degradation, tyrosine => homogentisate (module M00044, complete in this genome)
(1) L-Tyrosine <=> 3-(4-Hydroxyphenyl)pyruvate. L-Tyrosine + 2-Oxoglutarate <=> 3-(4-Hydroxyphenyl)pyruvate + L-Glutamate (R00734, EC 2.6.1.1, 2.6.1.5). Catalysed by tyrosine aminotransferase: TAT; aspartate aminotransferase, cytoplasmic: GOT1 (131201196), GOT1L1 (131203606); aspartate aminotransferase, mitochondrial: GOT2 (131184181). Alternatively: L-Tyrosine + H2O + Oxygen <=> 3-(4-Hydroxyphenyl)pyruvate + Ammonia + Hydrogen peroxide (R00729, EC 1.4.3.2). Catalysed by L-amino-acid oxidase: 131190293, 131190406, 131190410, 131191202.
(2) 3-(4-Hydroxyphenyl)pyruvate <=> Homogentisate. 3-(4-Hydroxyphenyl)pyruvate + Oxygen <=> Homogentisate + CO2 (R02521, EC 1.13.11.27). Catalysed by 4-hydroxyphenylpyruvate dioxygenase: HPD (131185824).
(3) Homogentisate <=> 4-Maleylacetoacetate. Homogentisate + Oxygen <=> 4-Maleylacetoacetate (R02519, EC 1.13.11.5). Catalysed by homogentisate 1,2-dioxygenase: HGD (131192238).
(4) 4-Maleylacetoacetate <=> 4-Fumarylacetoacetate (R03181, EC 5.2.1.2). Catalysed by maleylacetoacetate isomerase: GSTZ1 (131187796).
(5) 4-Fumarylacetoacetate <=> Acetoacetate + Fumarate. Acetoacetate + Fumarate <=> 4-Fumarylacetoacetate + H2O (R01364, EC 3.7.1.2). Catalysed by fumarylacetoacetase: FAH (131184835).

Tetrahydrobiopterin biosynthesis, GTP => BH4 (module M00842, complete in this genome)
(1) GTP <=> Formamidopyrimidine nucleoside triphosphate. GTP + H2O <=> Formamidopyrimidine nucleoside triphosphate (R00428, EC 3.5.4.16). Catalysed by GTP cyclohydrolase IA: GCH1 (131188066), 131189205.
(2) Formamidopyrimidine nucleoside triphosphate <=> 2,5-Diaminopyrimidine nucleoside triphosphate. Formamidopyrimidine nucleoside triphosphate + H2O <=> 2,5-Diaminopyrimidine nucleoside triphosphate + Formate (R05046, EC 3.5.4.16). Catalysed by GTP cyclohydrolase IA: GCH1, 131189205.
(3) 2,5-Diaminopyrimidine nucleoside triphosphate <=> 2,5-Diamino-6-(5'-triphosphoryl-3',4'-trihydroxy-2'-oxopentyl)-amino-4-oxopyrimidine (R05048, EC 3.5.4.16). Catalysed by GTP cyclohydrolase IA: GCH1, 131189205.
(4) 2,5-Diamino-6-(5'-triphosphoryl-3',4'-trihydroxy-2'-oxopentyl)-amino-4-oxopyrimidine <=> 7,8-Dihydroneopterin 3'-triphosphate. 7,8-Dihydroneopterin 3'-triphosphate + H2O <=> 2,5-Diamino-6-(5'-triphosphoryl-3',4'-trihydroxy-2'-oxopentyl)-amino-4-oxopyrimidine (R04639, EC 3.5.4.16). Catalysed by GTP cyclohydrolase IA: GCH1, 131189205.
